A KEGG organism pathway
Organism: Enterococcus faecium DO (Prokaryotes > Bacteria > Bacilli > Enterococcus)
Derived from the reference map by orthology, which does not show that the pathway is active here.

Reactions
* Adenylyl-[sulfur-carrier protein] => Thiocarboxy-[sulfur-carrier protein]. [Enzyme]-S-sulfanylcysteine + Adenylyl-[sulfur-carrier protein] + Reduced acceptor <=> AMP + Thiocarboxy-[sulfur-carrier protein] + [Enzyme]-cysteine + Acceptor (R07461, EC 2.8.1.4). Catalysed by tRNA uracil 4-sulfurtransferase: thiI (HMPREF0351_12188).
* 4-Amino-2-methyl-5-(phosphooxymethyl)pyrimidine => 4-Amino-5-hydroxymethyl-2-methylpyrimidine diphosphate. ATP + 4-Amino-2-methyl-5-(phosphooxymethyl)pyrimidine <=> ADP + 4-Amino-5-hydroxymethyl-2-methylpyrimidine diphosphate (R04509, EC 2.7.4.7). Catalysed by hydroxymethylpyrimidine/phosphomethylpyrimidine kinase: thiD (HMPREF0351_11067).
* Thiamin monophosphate => Thiamine. Thiamin monophosphate + H2O <=> Thiamine + Orthophosphate (R02135, EC 3.1.3.100). Catalysed by ribosome biogenesis GTPase / thiamine phosphate phosphatase: rsgA (HMPREF0351_12564).
* Thiamine => Thiamin diphosphate. ATP + Thiamine <=> AMP + Thiamin diphosphate (R00619, EC 2.7.6.2). Catalysed by thiamine pyrophosphokinase: thiN (HMPREF0351_12562).
* 4-Amino-5-hydroxymethyl-2-methylpyrimidine => 4-Amino-2-methyl-5-(phosphooxymethyl)pyrimidine. ATP + 4-Amino-5-hydroxymethyl-2-methylpyrimidine <=> ADP + 4-Amino-2-methyl-5-(phosphooxymethyl)pyrimidine (R03471, EC 2.7.1.49). Catalysed by hydroxymethylpyrimidine/phosphomethylpyrimidine kinase: thiD.
* Thiamin diphosphate => Thiamin monophosphate. Thiamin diphosphate + H2O <=> Thiamin monophosphate + Orthophosphate (R00615, EC 3.6.1.-). Catalysed by ribosome biogenesis GTPase / thiamine phosphate phosphatase: rsgA.
* Thiamin diphosphate => Thiamin triphosphate. Thiamin diphosphate + ADP <=> Thiamin triphosphate + AMP (R11319, EC 2.7.4.3). Catalysed by adenylate kinase: adk (HMPREF0351_10079).
* D-Glyceraldehyde 3-phosphate + Pyruvate => 1-Deoxy-D-xylulose 5-phosphate. Pyruvate + D-Glyceraldehyde 3-phosphate <=> 1-Deoxy-D-xylulose 5-phosphate + CO2 (R05636, EC 2.2.1.7). Catalysed by 1-deoxy-D-xylulose-5-phosphate synthase: dxs (HMPREF0351_11466).
* [Enzyme]-cysteine + L-Cysteine => [Enzyme]-S-sulfanylcysteine. [Enzyme]-cysteine + L-Cysteine <=> [Enzyme]-S-sulfanylcysteine + L-Alanine (R07460, EC 2.8.1.7). Catalysed by cysteine desulfurase: iscS2 (HMPREF0351_12189), iscS (HMPREF0351_10552).

Name of this pathway: Thiamine metabolism - Enterococcus faecium DO
KEGG pathway efu00730
Class: Metabolism > Metabolism of cofactors and vitamins
